A KEGG organism pathway
Organism: Halyomorpha halys (brown marmorated stink bug) (Eukaryotes > Animals > Insects > other Insecta)
Projected from a reference pathway through KEGG orthologs, so not all of it need apply to this organism.

Reaction sequence 1
Step 1: Glycerone phosphate <=> D-Glyceraldehyde 3-phosphate. D-Glyceraldehyde 3-phosphate <=> Glycerone phosphate (R01015, EC 5.3.1.1). Catalysed by triosephosphate isomerase (TIM): 106677109, Tpi (106678651).
Step 2: D-Glyceraldehyde 3-phosphate <=> 3-Phospho-D-glyceroyl phosphate. D-Glyceraldehyde 3-phosphate + Orthophosphate + NAD+ <=> 3-Phospho-D-glyceroyl phosphate + NADH + H+ (R01061, EC 1.2.1.12). Catalysed by glyceraldehyde 3-phosphate dehydrogenase (phosphorylating): 106683942, 106683959.
Step 3: 3-Phospho-D-glyceroyl phosphate <=> 3-Phospho-D-glycerate. ATP + 3-Phospho-D-glycerate <=> ADP + 3-Phospho-D-glyceroyl phosphate (R01512, EC 2.7.2.3). Catalysed by phosphoglycerate kinase: Pgk (106688106).
Step 4: 3-Phospho-D-glycerate <=> 2-Phospho-D-glycerate. 2-Phospho-D-glycerate <=> 3-Phospho-D-glycerate (R01518, EC 5.4.2.11). Catalysed by 2,3-bisphosphoglycerate-dependent phosphoglycerate mutase: Pglym78 (106680225).
Step 5: 2-Phospho-D-glycerate <=> Phosphoenolpyruvate. 2-Phospho-D-glycerate <=> Phosphoenolpyruvate + H2O (R00658, EC 4.2.1.11). Catalysed by enolase 1/2/3: Eno (106688224).
Step 6: Phosphoenolpyruvate => Pyruvate. ATP + Pyruvate <=> ADP + Phosphoenolpyruvate (R00200, EC 2.7.1.40). Catalysed by pyruvate kinase: 106680904, 106682533, 112210046.

Reaction sequence 2
Step 1: Oxaloacetate + Acetyl-CoA => Citrate. Citrate + CoA <=> Acetyl-CoA + H2O + Oxaloacetate (R00351, EC 2.3.3.1). Catalysed by citrate synthase: kdn (106692628).
Step 2: Citrate => Isocitrate. Citrate <=> cis-Aconitate + H2O (R01325, EC 4.2.1.3). Catalysed by aconitate hydratase: 106680250, 106687142. Then: Isocitrate <=> cis-Aconitate + H2O (R01900, EC 4.2.1.3). Catalysed by aconitate hydratase: 106680250, 106687142. Alternatively: Citrate <=> Isocitrate (R01324, EC 4.2.1.3). Catalysed by aconitate hydratase: 106680250, 106687142.
Step 3: Isocitrate => 2-Oxoglutarate. Isocitrate + NADP+ <=> Oxalosuccinate + NADPH + H+ (R01899, EC 1.1.1.42). Catalysed by isocitrate dehydrogenase: 106679838, Idh (106686060). Then: Oxalosuccinate <=> 2-Oxoglutarate + CO2 (R00268, EC 1.1.1.42). Catalysed by isocitrate dehydrogenase: 106679838, Idh. Alternatively: Isocitrate + NADP+ <=> 2-Oxoglutarate + CO2 + NADPH + H+ (R00267, EC 1.1.1.42). Catalysed by isocitrate dehydrogenase: 106679838, Idh. Alternatively: Isocitrate + NAD+ <=> 2-Oxoglutarate + CO2 + NADH + H+ (R00709, EC 1.1.1.41). Catalysed by isocitrate dehydrogenase (NAD+): 106677842, Idh3a (106680690), 106681952, 106692480.

Reaction sequence 3 (genes listed for only part of it)
Step 1: D-Fructose 6-phosphate + D-Glyceraldehyde 3-phosphate <=> D-Erythrose 4-phosphate + D-Xylulose 5-phosphate (R01067, EC 2.2.1.1). Catalysed by transketolase: 106682853.
Step 2: D-Erythrose 4-phosphate + D-Fructose 6-phosphate <=> Sedoheptulose 7-phosphate + D-Glyceraldehyde 3-phosphate. Reaction R08575. No gene is listed for this step.
Step 3: Sedoheptulose 7-phosphate + D-Glyceraldehyde 3-phosphate <=> D-Ribose 5-phosphate + D-Xylulose 5-phosphate (R01641, EC 2.2.1.1). Catalysed by transketolase: 106682853.
Step 4: D-Xylulose 5-phosphate <=> D-Ribulose 5-phosphate. D-Ribulose 5-phosphate <=> D-Xylulose 5-phosphate (R01529, EC 5.1.3.1). Catalysed by ribulose-phosphate 3-epimerase: Rpe (106677057).
Step 5: D-Ribulose 5-phosphate <=> D-Ribose 5-phosphate. D-Ribose 5-phosphate <=> D-Ribulose 5-phosphate (R01056, EC 5.3.1.6). Catalysed by ribose 5-phosphate isomerase A: Rpi (106677288).

Reaction sequence 4
Step 1: 3-Phospho-D-glycerate <=> 3-Phosphonooxypyruvate. 3-Phospho-D-glycerate + NAD+ <=> 3-Phosphonooxypyruvate + NADH + H+ (R01513, EC 1.1.1.95). Catalysed by D-3-phosphoglycerate dehydrogenase / 2-oxoglutarate reductase: 106678661.
Step 2: 3-Phosphonooxypyruvate <=> O-Phospho-L-serine. O-Phospho-L-serine + 2-Oxoglutarate <=> 3-Phosphonooxypyruvate + L-Glutamate (R04173, EC 2.6.1.52). Catalysed by phosphoserine aminotransferase: 106680908.
Step 3: O-Phospho-L-serine => L-Serine. O-Phospho-L-serine + H2O <=> L-Serine + Orthophosphate (R00582, EC 3.1.3.3). Catalysed by phosphoserine phosphatase: aay (106677997).

Reaction sequence 5
Step 1: L-Glutamate => L-Glutamyl 5-phosphate. ATP + L-Glutamate <=> ADP + L-Glutamyl 5-phosphate (R00239, EC 2.7.2.11). Catalysed by delta-1-pyrroline-5-carboxylate synthetase: P5CS (106688653).
Step 2: L-Glutamyl 5-phosphate => L-Glutamate 5-semialdehyde. L-Glutamate 5-semialdehyde + Orthophosphate + NADP+ <=> L-Glutamyl 5-phosphate + NADPH + H+ (R03313, EC 1.2.1.41). Catalysed by delta-1-pyrroline-5-carboxylate synthetase: P5CS.
Step 3: L-Glutamate 5-semialdehyde => (S)-1-Pyrroline-5-carboxylate. L-Glutamate 5-semialdehyde <=> (S)-1-Pyrroline-5-carboxylate + H2O (R03314). Non-enzymatic.
Step 4: (S)-1-Pyrroline-5-carboxylate => L-Proline. L-Proline + NADP+ <=> (S)-1-Pyrroline-5-carboxylate + NADPH + H+ (R01251, EC 1.5.1.2). Catalysed by pyrroline-5-carboxylate reductase: P5cr (106681888), P5cr-2 (106682957).

Reaction sequence 6
Step 1: L-Serine + L-Homocysteine => L-Cystathionine. L-Serine + L-Homocysteine <=> L-Cystathionine + H2O (R01290, EC 4.2.1.22). Catalysed by cystathionine beta-synthase: Cbs (106679146).
Step 2: L-Cystathionine => L-Cysteine. L-Cystathionine + H2O <=> L-Cysteine + Ammonia + 2-Oxobutanoate (R01001, EC 4.4.1.1). Catalysed by cystathionine gamma-lyase: 106688270, 106688342, 106688422, 106688426, 106688427, 106690851, 106690853.

Further reactions
  3-Methyl-2-oxobutanoic acid <=> L-Valine. L-Valine + 2-Oxoglutarate <=> 3-Methyl-2-oxobutanoic acid + L-Glutamate (R01214, EC 2.6.1.42). Catalysed by branched-chain amino acid aminotransferase: Bcat (106691811).
  (S)-3-Methyl-2-oxopentanoic acid <=> L-Isoleucine. L-Isoleucine + 2-Oxoglutarate <=> (S)-3-Methyl-2-oxopentanoic acid + L-Glutamate (R02199, EC 2.6.1.42). Catalysed by branched-chain amino acid aminotransferase: Bcat.
  L-Threonine => 2-Oxobutanoate. L-Threonine <=> 2-Oxobutanoate + Ammonia (R00996, EC 4.3.1.19). Catalysed by threonine dehydratase: Srr (106681826).
  L-Methionine => S-Adenosyl-L-methionine. Orthophosphate + Diphosphate + S-Adenosyl-L-methionine <=> ATP + L-Methionine + H2O (R00177, EC 2.5.1.6). Catalysed by S-adenosylmethionine synthetase: Sam-S (106683884).
  N-Acetylornithine => L-Ornithine. N-Acetylornithine + H2O <=> Acetate + L-Ornithine (R00669, EC 3.5.1.14). Catalysed by aminoacylase: 106692625.
  D-Fructose 6-phosphate <=> D-Fructose 1,6-bisphosphate. ATP + D-Fructose 6-phosphate <=> ADP + D-Fructose 1,6-bisphosphate (R00756, EC 2.7.1.11). Catalysed by 6-phosphofructokinase 1: Pfk (106687985).
  D-Fructose 1,6-bisphosphate <=> D-Glyceraldehyde 3-phosphate. D-Fructose 1,6-bisphosphate <=> Glycerone phosphate + D-Glyceraldehyde 3-phosphate (R01068, EC 4.1.2.13). Catalysed by fructose-bisphosphate aldolase, class I: Ald1 (106686245), 106688151, 106690996, 106691417.
  Phenylpyruvate => L-Phenylalanine. L-Phenylalanine + 2-Oxoglutarate <=> Phenylpyruvate + L-Glutamate (R00694, EC 2.6.1.1). Catalysed by aspartate aminotransferase, cytoplasmic: 106682231, Got1 (106683259); aspartate aminotransferase, mitochondrial: Got2 (106689043).
  3-(4-Hydroxyphenyl)pyruvate => L-Tyrosine. L-Tyrosine + 2-Oxoglutarate <=> 3-(4-Hydroxyphenyl)pyruvate + L-Glutamate (R00734, EC 2.6.1.1). Catalysed by aspartate aminotransferase, cytoplasmic: 106682231, Got1; aspartate aminotransferase, mitochondrial: Got2.
  D-Ribose 5-phosphate => 5-Phospho-alpha-D-ribose 1-diphosphate. ATP + D-Ribose 5-phosphate <=> AMP + 5-Phospho-alpha-D-ribose 1-diphosphate (R01049, EC 2.7.6.1). Catalysed by ribose-phosphate pyrophosphokinase: Prps (106689316).
  Pyruvate => Oxaloacetate. ATP + Pyruvate + HCO3- <=> ADP + Orthophosphate + Oxaloacetate (R00344, EC 6.4.1.1). Catalysed by pyruvate carboxylase: PCB (106680338).
  L-Aspartate <=> Oxaloacetate. L-Aspartate + 2-Oxoglutarate <=> Oxaloacetate + L-Glutamate (R00355, EC 2.6.1.1). Catalysed by aspartate aminotransferase, cytoplasmic: 106682231, Got1; aspartate aminotransferase, mitochondrial: Got2.
  L-Aspartate => L-Asparagine. ATP + L-Aspartate + L-Glutamine + H2O <=> AMP + Diphosphate + L-Asparagine + L-Glutamate (R00578, EC 6.3.5.4). Catalysed by asparagine synthase (glutamine-hydrolysing): AsnS (106678810).
  L-Glutamate => L-Glutamine. ATP + L-Glutamate + Ammonia <=> ADP + Orthophosphate + L-Glutamine (R00253, EC 6.3.1.2). Catalysed by glutamine synthetase: Gs2 (106692882).
  L-Threonine <=> Glycine. L-Threonine <=> Glycine + Acetaldehyde (R00751, EC 4.1.2.48). Catalysed by threonine aldolase: 106685353.
  Glycine <=> L-Serine. 5,10-Methylenetetrahydrofolate + Glycine + H2O <=> Tetrahydrofolate + L-Serine (R00945, EC 2.1.2.1). Catalysed by glycine hydroxymethyltransferase: Shmt (106677558).
  L-Serine => Pyruvate. L-Serine <=> Pyruvate + Ammonia (R00220, EC 4.3.1.19). Catalysed by threonine dehydratase: Srr.
  2-Oxoglutarate <=> L-Glutamate. L-Alanine + 2-Oxoglutarate <=> Pyruvate + L-Glutamate (R00258, EC 2.6.1.2). Catalysed by alanine transaminase: 106677626, 106677679, 106677680.
  (S)-1-Pyrroline-5-carboxylate => L-Proline. L-Proline + NAD+ <=> (S)-1-Pyrroline-5-carboxylate + NADH + H+ (R01248, EC 1.5.1.2). Catalysed by pyrroline-5-carboxylate reductase: P5cr, P5cr-2.
  L-Phenylalanine => L-Tyrosine. Tetrahydrobiopterin + L-Phenylalanine + Oxygen <=> Dihydrobiopterin + L-Tyrosine + H2O (R01795, EC 1.14.16.1). Catalysed by phenylalanine-4-hydroxylase: Hn (106689313).
  L-Leucine <=> 4-Methyl-2-oxopentanoate. L-Leucine + 2-Oxoglutarate <=> 4-Methyl-2-oxopentanoate + L-Glutamate (R01090, EC 2.6.1.42). Catalysed by branched-chain amino acid aminotransferase: Bcat.

Other genes on the map
  106690746: glutamate synthase (NADH) [K00264; EC 1.4.1.14]

This pathway is Biosynthesis of amino acids - Halyomorpha halys (brown marmorated stink bug).
KEGG pathway hhal01230
Class: Pathway map

Modules complete in this genome
  Serine biosynthesis, glycerate-3P => serine (M00020)
  Cysteine biosynthesis, homocysteine + serine => cysteine (M00338)
  Citrate cycle, first carbon oxidation, oxaloacetate => 2-oxoglutarate (M00010)
  Glycolysis, core module involving three-carbon compounds (M00002)
  PRPP biosynthesis, ribose-5P => PRPP (M00005)
  Pentose phosphate pathway, non-oxidative phase, fructose-6P => ribose-5P (M00007)
  Proline biosynthesis, glutamate => proline (M00015)
